# Pyrimidine metabolism - Idiomarina sp. OT37-5b
KEGG pathway idt00240
Organism: Idiomarina sp. OT37-5b (Prokaryotes > Bacteria > other Gammaproteobacteria > Idiomarina)
Genes are placed on KEGG's reference pathway by orthology. The organism may not use every step.
Only part of this genome's gene assignments is listed here.
Class: Metabolism > Nucleotide metabolism

## Pyrimidine ribonucleotide biosynthesis, UMP => UDP/UTP,CDP/CTP (module M00052, complete in this genome)
Step 1: UMP <=> UDP. ATP + UMP <=> ADP + UDP (R00158, EC 2.7.4.22). Catalysed by uridylate kinase: C5610_04755.
Step 2: UDP <=> UTP. ATP + UDP <=> ADP + UTP (R00156, EC 2.7.4.6). Catalysed by nucleoside-diphosphate kinase: C5610_02200.
Step 3: UTP => CTP. ATP + UTP + Ammonia <=> ADP + Orthophosphate + CTP (R00571, EC 6.3.4.2). Catalysed by CTP synthase: pyrG (C5610_05005). Alternatively: ATP + UTP + L-Glutamine + H2O <=> ADP + Orthophosphate + CTP + L-Glutamate (R00573, EC 6.3.4.2). Catalysed by CTP synthase: pyrG.
Step 4: CTP <=> CDP. ATP + CDP <=> ADP + CTP (R00570, EC 2.7.4.6). Catalysed by nucleoside-diphosphate kinase: C5610_02200.

## Deoxyribonucleotide biosynthesis, ADP/GDP/CDP/UDP => dATP/dGTP/dCTP/dUTP (module M00053, complete in this genome)
Step 1: ADP => dADP. dADP + Thioredoxin disulfide + H2O <=> Thioredoxin + ADP (R02017, EC 1.17.4.1). Catalysed by ribonucleoside-diphosphate reductase alpha chain: C5610_06555; ribonucleoside-diphosphate reductase beta chain: C5610_06560.
Step 2: dADP => dATP. ATP + dADP <=> ADP + dATP (R01137, EC 2.7.4.6). Catalysed by nucleoside-diphosphate kinase: C5610_02200.
Step 3: New starting compound: GDP => dGDP. dGDP + Thioredoxin disulfide + H2O <=> GDP + Thioredoxin (R02019, EC 1.17.4.1). Catalysed by ribonucleoside-diphosphate reductase alpha chain: C5610_06555; ribonucleoside-diphosphate reductase beta chain: C5610_06560.
Step 4: dGDP => dGTP. ATP + dGDP <=> ADP + dGTP (R01857, EC 2.7.4.6). Catalysed by nucleoside-diphosphate kinase: C5610_02200.
Step 5: New starting compound: CDP => dCDP. dCDP + Thioredoxin disulfide + H2O <=> Thioredoxin + CDP (R02024, EC 1.17.4.1). Catalysed by ribonucleoside-diphosphate reductase alpha chain: C5610_06555; ribonucleoside-diphosphate reductase beta chain: C5610_06560.
Step 6: dCDP <=> dCTP. ATP + dCDP <=> ADP + dCTP (R02326, EC 2.7.4.6). Catalysed by nucleoside-diphosphate kinase: C5610_02200.
Step 7: New starting compound: UDP => dUDP. dUDP + Thioredoxin disulfide + H2O <=> Thioredoxin + UDP (R02018, EC 1.17.4.1). Catalysed by ribonucleoside-diphosphate reductase alpha chain: C5610_06555; ribonucleoside-diphosphate reductase beta chain: C5610_06560.
Step 8: dUDP <=> dUTP. ATP + dUDP <=> ADP + dUTP (R02331, EC 2.7.4.6). Catalysed by nucleoside-diphosphate kinase: C5610_02200.

## De novo pyrimidine biosynthesis, glutamine (+ PRPP) => UMP (module M00051, partly present)
Step 1: L-Glutamine => Carbamoyl phosphate. 2 ATP + L-Glutamine + HCO3- + H2O <=> 2 ADP + Orthophosphate + L-Glutamate + Carbamoyl phosphate (R00575, EC 6.3.5.5). Catalysed by carbamoyl-phosphate synthase large subunit: carB (C5610_03965); carbamoyl-phosphate synthase small subunit: C5610_03960.
Step 2: Carbamoyl phosphate => N-Carbamoyl-L-aspartate. Carbamoyl phosphate + L-Aspartate <=> Orthophosphate + N-Carbamoyl-L-aspartate (R01397, EC 2.1.3.2). Catalysed by aspartate carbamoyltransferase catalytic subunit: C5610_07625, C5610_11705.
Step 3: N-Carbamoyl-L-aspartate <=> (S)-Dihydroorotate. (S)-Dihydroorotate + H2O <=> N-Carbamoyl-L-aspartate (R01993, EC 3.5.2.3). Catalysed by dihydroorotase: C5610_01350.
Step 4: (S)-Dihydroorotate <=> Orotate. (S)-Dihydroorotate + Quinone <=> Orotate + Hydroquinone (R01868, EC 1.3.5.2). Catalysed by dihydroorotate dehydrogenase: C5610_06150.
Step 5: Orotate + 5-Phospho-alpha-D-ribose 1-diphosphate <=> Orotidine 5'-phosphate. Orotidine 5'-phosphate + Diphosphate <=> Orotate + 5-Phospho-alpha-D-ribose 1-diphosphate (R01870, EC 2.4.2.10). Catalysed by orotate phosphoribosyltransferase: C5610_12715.
Step 6: Orotidine 5'-phosphate => UMP. Orotidine 5'-phosphate <=> UMP + CO2 (R00965, EC 4.1.1.23). Catalysed by orotidine-5'-phosphate decarboxylase: C5610_06495.

## Pyrimidine deoxyribonucleotide biosynthesis, UDP => dTTP (module M00938, partly present)
Step 1: UDP => dUDP. Reaction R02018 (C5610_06555, C5610_06560), as in step 7 of module M00053.
Step 2: dUDP <=> dUTP. Reaction R02331 (C5610_02200), as in step 8 of module M00053.
Step 3: dUTP => dUMP. Reaction R02100.
Step 4: dUMP => dTMP. dUMP + 5,10-Methylenetetrahydrofolate <=> Dihydrofolate + dTMP (R02101, EC 2.1.1.45). Catalysed by thymidylate synthase: C5610_02110.
Step 5: dTMP => dTDP. ATP + dTMP <=> ADP + dTDP (R02094, EC 2.7.4.9). Catalysed by dTMP kinase: C5610_06420.
Step 6: dTDP <=> dTTP. ATP + dTDP <=> ADP + dTTP (R02093, EC 2.7.4.6). Catalysed by nucleoside-diphosphate kinase: C5610_02200.

## Further reactions
  3-Ureidopropionate => beta-Alanine. 3-Ureidopropionate + H2O <=> beta-Alanine + CO2 + Ammonia (R00905, EC 3.5.1.6). Catalysed by beta-ureidopropionase / N-carbamoyl-L-amino-acid hydrolase: C5610_13355.
  (R)-3-Ureidoisobutyrate => (R)-3-Amino-2-methylpropanoate. (R)-3-Ureidoisobutyrate + H2O <=> (R)-3-Amino-2-methylpropanoate + CO2 + Ammonia (R04666, EC 3.5.1.6). Catalysed by beta-ureidopropionase / N-carbamoyl-L-amino-acid hydrolase: C5610_13355.
  Uracil => UMP. UMP + Diphosphate <=> Uracil + 5-Phospho-alpha-D-ribose 1-diphosphate (R00966, EC 2.4.2.9). Catalysed by uracil phosphoribosyltransferase: C5610_12500.
  UMP => Uridine. UMP + H2O <=> Uridine + Orthophosphate (R00963, EC 3.1.3.5). Catalysed by 5'/3'-nucleotidase: C5610_05075; 5'-nucleotidase / UDP-sugar diphosphatase: C5610_08270.
  Uridine => UMP. ATP + Uridine <=> ADP + UMP (R00964, EC 2.7.1.48). Catalysed by uridine kinase: C5610_07665.
  UMP => Uracil. UMP + H2O <=> Uracil + D-Ribose 5-phosphate (R12955, EC 3.2.2.10). Catalysed by pyrimidine/purine-5'-nucleotide nucleosidase: C5610_04625.
  Uridine => UMP. UTP + Uridine <=> UDP + UMP (R00967). Catalysed by uridine kinase: C5610_07665.
  Uridine => UMP. GTP + Uridine <=> GDP + UMP (R00968, EC 2.7.1.48). Catalysed by uridine kinase: C5610_07665.
  Uridine => UMP. ITP + Uridine <=> IDP + UMP (R00970). Catalysed by uridine kinase: C5610_07665.
  Uridine => UMP. dGTP + Uridine <=> dGDP + UMP (R01880). Catalysed by uridine kinase: C5610_07665.
  Uridine => UMP. dTTP + Uridine <=> dTDP + UMP (R02097). Catalysed by uridine kinase: C5610_07665.
  Uridine => UMP. dCTP + Uridine <=> dCDP + UMP (R02327). Catalysed by uridine kinase: C5610_07665.
  Uridine => UMP. dUTP + Uridine <=> dUDP + UMP (R02332). Catalysed by uridine kinase: C5610_07665.
  UDP => UMP. UDP + H2O <=> UMP + Orthophosphate (R00155, EC 3.6.1.6). Catalysed by soluble calcium-activated nucleotidase 1: C5610_00330.
  dUMP => dUDP. ATP + dUMP <=> ADP + dUDP (R02098, EC 2.7.4.9). Catalysed by dTMP kinase: C5610_06420.
  dUMP => Deoxyuridine. dUMP + H2O <=> Deoxyuridine + Orthophosphate (R02102, EC 3.1.3.5). Catalysed by 5'/3'-nucleotidase: C5610_05075; 5'-nucleotidase / UDP-sugar diphosphatase: C5610_08270.
  Deoxyuridine => dUMP. ATP + Deoxyuridine <=> ADP + dUMP (R02099, EC 2.7.1.21). Catalysed by thymidine kinase: C5610_01345.
  Deoxyuridine <=> Uracil. Deoxyuridine + Orthophosphate <=> Uracil + 2-Deoxy-D-ribose 1-phosphate (R02484, EC 2.4.2.4). Catalysed by thymidine phosphorylase: deoA (C5610_09325).
  dTMP => Thymidine. dTMP + H2O <=> Thymidine + Orthophosphate (R01569, EC 3.1.3.5). Catalysed by 5'/3'-nucleotidase: C5610_05075; 5'-nucleotidase / UDP-sugar diphosphatase: C5610_08270.
  Thymidine => dTMP. ATP + Thymidine <=> ADP + dTMP (R01567, EC 2.7.1.21). Catalysed by thymidine kinase: C5610_01345.
  dTMP => Thymine. dTMP + H2O <=> Thymine + 2-Deoxy-D-ribose 1-phosphate (R12956, EC 3.2.2.10). Catalysed by pyrimidine/purine-5'-nucleotide nucleosidase: C5610_04625.
  Thymidine <=> Thymine + 2-Deoxy-D-ribose 1-phosphate. Thymidine + Orthophosphate <=> Thymine + 2-Deoxy-D-ribose 1-phosphate (R01570, EC 2.4.2.4). Catalysed by thymidine phosphorylase: deoA.
  dTTP => dTMP. dTTP + H2O <=> dTMP + Diphosphate (R11323, EC 3.6.1.9). Catalysed by nucleoside triphosphate diphosphatase: C5610_04970.
  UTP => UMP. UTP + H2O <=> UMP + Diphosphate (R00662, EC 3.6.1.9). Catalysed by nucleoside triphosphate diphosphatase: C5610_04970.
  UTP => dUTP. UTP + Formate <=> dUTP + CO2 + H2O (R11635, EC 1.1.98.6). Catalysed by ribonucleoside-triphosphate reductase (formate): nrdD (C5610_00600).
  CTP => CMP. CTP + H2O <=> CMP + Diphosphate (R00515, EC 3.6.1.9). Catalysed by nucleoside triphosphate diphosphatase: C5610_04970.
  CMP => Cytosine. CMP + H2O <=> Cytosine + D-Ribose 5-phosphate (R00510, EC 3.2.2.10). Catalysed by pyrimidine/purine-5'-nucleotide nucleosidase: C5610_04625.
  Cytosine => Uracil. Cytosine + H2O <=> Uracil + Ammonia (R00974, EC 3.5.4.1). Catalysed by cytosine/creatinine deaminase: C5610_13020.
  Cytidine => CMP. ATP + Cytidine <=> ADP + CMP (R00513, EC 2.7.1.48). Catalysed by uridine kinase: C5610_07665.
  CMP => Cytidine. CMP + H2O <=> Cytidine + Orthophosphate (R00511, EC 3.1.3.5). Catalysed by 5'/3'-nucleotidase: C5610_05075; 5'-nucleotidase / UDP-sugar diphosphatase: C5610_08270.
  Cytidine => CMP. UTP + Cytidine <=> UDP + CMP (R00516). Catalysed by uridine kinase: C5610_07665.
  CMP <=> CDP. ATP + CMP <=> ADP + CDP (R00512, EC 2.7.4.25). Catalysed by CMP/dCMP kinase: C5610_06520.
  dCMP => Deoxycytidine. dCMP + H2O <=> Deoxycytidine + Orthophosphate (R01664, EC 3.1.3.5). Catalysed by 5'/3'-nucleotidase: C5610_05075; 5'-nucleotidase / UDP-sugar diphosphatase: C5610_08270.
  dCMP <=> dCDP. ATP + dCMP <=> ADP + dCDP (R01665, EC 2.7.4.25). Catalysed by CMP/dCMP kinase: C5610_06520.
  2'-Deoxy-5-hydroxymethylcytidine-5'-diphosphate => 2'-Deoxy-5-hydroxymethylcytidine-5'-triphosphate. 2'-Deoxy-5-hydroxymethylcytidine-5'-diphosphate + ATP <=> 2'-Deoxy-5-hydroxymethylcytidine-5'-triphosphate + ADP (R00139, EC 2.7.4.6). Catalysed by nucleoside-diphosphate kinase: C5610_02200.
  Deoxycytidine => Deoxyuridine. Deoxycytidine + H2O <=> Deoxyuridine + Ammonia (R02485, EC 3.5.4.5). Catalysed by cytidine deaminase: C5610_09365.
  dCTP => dUTP. dCTP + H2O <=> dUTP + Ammonia (R02325, EC 3.5.4.13). Catalysed by dCTP deaminase: C5610_05280.
  Cytidine => CMP. GTP + Cytidine <=> GDP + CMP (R00517, EC 2.7.1.48). Catalysed by uridine kinase: C5610_07665.
  Cytidine => CMP. dATP + Cytidine <=> dADP + CMP (R01548). Catalysed by uridine kinase: C5610_07665.
  Cytidine => Uridine. Cytidine + H2O <=> Uridine + Ammonia (R01878, EC 3.5.4.5). Catalysed by cytidine deaminase: C5610_09365.
  Cytidine => CMP. dGTP + Cytidine <=> dGDP + CMP (R02091). Catalysed by uridine kinase: C5610_07665.
  Cytidine => CMP. dCTP + Cytidine <=> dCDP + CMP (R02371). Catalysed by uridine kinase: C5610_07665.
  Cytidine => CMP. dUTP + Cytidine <=> dUDP + CMP (R02372). Catalysed by uridine kinase: C5610_07665.
  CTP => dCTP. CTP + Formate <=> dCTP + CO2 + H2O (R11636, EC 1.1.98.6). Catalysed by ribonucleoside-triphosphate reductase (formate): nrdD.
  5-Methylcytosine => Thymine. 5-Methylcytosine + H2O <=> Thymine + Ammonia (R01411, EC 3.5.4.1). Catalysed by cytosine/creatinine deaminase: C5610_13020.
  3'-UMP => Uridine. 3'-UMP + H2O <=> Uridine + Orthophosphate (R01877, EC 3.1.3.6). Catalysed by 5'/3'-nucleotidase: C5610_05075.
  3'-CMP => Cytidine. 3'-CMP + H2O <=> Cytidine + Orthophosphate (R02370, EC 3.1.3.6). Catalysed by 5'/3'-nucleotidase: C5610_05075.

## Modules complete in this genome
  Pyrimidine ribonucleotide biosynthesis, UMP => UDP/UTP,CDP/CTP (M00052)
  Deoxyribonucleotide biosynthesis, ADP/GDP/CDP/UDP => dATP/dGTP/dCTP/dUTP (M00053)
